One subsystem of Arabidopsis_thaliana_SEED_model (SysBioInra/RBApy), a genome-scale metabolic model of Arabidopsis thaliana: 12 reactions and 7 genes.
The model file names no subsystems; reactions are grouped by the subsystem or pathway that their identifiers have in BiGG, VMH, KEGG or MetaCyc, so a group may be only a fragment of its pathway.

1. (3R)-3-hydroxypalmitoyl-[acyl-carrier protein] hydro-lyase (hexadec-2-enoyl-[acyl-carrier protein]-forming), EC 4.2.1.61
   O-(S-3R-hydroxyhexadecanoylpantetheine-4'-phosphoryl)-L-serine residue <=> H2O + H+ + (2E)-Hexadecenoyl-[acp]  (stroma_0)
   Genes: AT2G22230 or AT5G10160

2. trans hexadecenoyl acp reductase d0, EC 1.3.1.9
   NADH + H+ + (2E)-Hexadecenoyl-[acp] <=> NAD + Palmitoyl-ACP  (stroma_0)
   Genes: MOD1

3. fatty-acyl-ACP hydrolase, EC 3.1.2.14
   H2O + Palmitoyl-ACP <=> Palmitate + ACP  (stroma_0)
   Genes: FATB

4. 3-oxo-palmitoyl-[acyl-carrier protein] synthase, EC 2.3.1.41
   Malonyl-acyl-carrierprotein- + Myristoyl-ACP <=> CO2 + 3-oxohexadecanoyl-acp + ACP  (stroma_0)
   Genes: KASI

5. 3-oxo-palmitoyl-[acyl-carrier protein] reductase, EC 1.1.1.100
   NADP + O-(S-3R-hydroxyhexadecanoylpantetheine-4'-phosphoryl)-L-serine residue <=> NADPH + H+ + 3-oxohexadecanoyl-acp  (stroma_0)
   Genes: AT1G24360

6. 3-oxo-stearoyl-[acyl-carrier protein] synthase, EC 2.3.1.41
   2 H+ + Malonyl-CoA + Palmitoyl-ACP <=> CoA + CO2 + 3-Oxostearoyl-[acp]  (stroma_0)
   Genes: KASI or FAB1

7. beta hydroxydecanoyl thioester dehydrase d0, EC 4.2.1.60
   (R)-3-Hydroxydecanoyl-[acyl-carrier protein] <=> H2O + O-(S-2E-decenoylpantetheine-4'-phosphoryl)-L-serine residue  (stroma_0)
   Genes: AT2G22230 or AT5G10160

8. trans-delta2-decenoyl-[acp]-reductase, EC 1.3.1.9
   NAD + Decanoyl-ACP <=> NADH + H+ + O-(S-2E-decenoylpantetheine-4'-phosphoryl)-L-serine residue  (stroma_0)
   Genes: MOD1

9. acetoacetyl-[acyl-carrier protein] reductase, EC 1.1.1.100
   NADPH + H+ + Acetoacetyl-ACP <=> NADP + Beta-3-hydroxybutyryl-ACPs  (stroma_0)
   Genes: AT1G24360

10. 3-oxo-octanoyl-[acyl-carrier protein] reductase, EC 1.1.1.100
   NADP + 3-Hydroxy-octanoyl-ACPs <=> NADPH + H+ + 3-oxooctanoyl-acp  (stroma_0)
   Genes: AT1G24360

11. crotonyl-[acp] reductase, EC 1.3.1.9
   NADH + H+ + Crotonyl-ACPs <=> NAD + Butyryl-ACP  (stroma_0)
   Genes: MOD1

12. trans tetradec 2 enoyl acp reductase d0, EC 1.3.1.9
   NAD + Myristoyl-ACP <=> NADH + 2 H+ + (2E)-Tetradecenoyl-[acp]  (stroma_0)
   Genes: MOD1

Subsystem: superpathway of fatty acid biosynthesis II (plant)